Pyrimidine catabolism in Streptococcus agalactiae STIR CD 14
Subsystem of AGORA2 Streptococcus agalactiae STIR CD 14, a genome-scale metabolic model of Streptococcus agalactiae STIR CD 14, version 2.01. It holds 12 reactions and 13 genes.

1. ATP:2-deoxy-5-hydroxymethylcytidine-5-diphosphate phosphotransferase (2DOHMC5DPT)
   2-Deoxy-5-hydroxymethylcytidine-5-diphosphate + ATP ⇌ 2-Deoxy-5-hydroxymethylcytidine-5-triphosphate + ADP  (cytosol)
   Genes: WP_000438314.1

2. dCMP deaminase irreversible (DCMPDAi)
   dCMP + H2O + H+ → dUMP + Ammonium  (cytosol)
   Genes: SAG0124_RS113025

3. 5-Nucleotidase (dUMP) (NTD1), EC 3.1.3.5, 3.1.3.89
   dUMP + H2O → Deoxyuridine + phosphate  (cytosol)
   Genes: SAG0124_RS114895
   Rhea 29358; KEGG R02102; MetaNetX MNXR102028

4. dCTP aminohydrolase (dUMP-forming) (DCTPAH)
   dCTP + 2 H2O → dUMP + Ammonium + Diphosphate  (cytosol)
   Genes: SAG0124_RS116390 or WP_000526762.1
   MetaNetX MNXR93919

5. DUTP Diphosphatase (DUTPDP), EC 3.6.1.-, 3.6.1.23, 3.6.1.9
   dUTP + H2O → dUMP + H+ + Diphosphate  (cytosol)
   Genes: (SAG0124_RS113890 or WP_000049186.1) or (WP_000905325.1 or SAG0124_RS116970)
   Rhea 10251; KEGG R02100; MetaNetX MNXR97822

6. 5-Nucleotidase (UMP) (NTD2), EC 3.1.3.5
   H2O + UMP → phosphate + Uridine  (cytosol)
   Genes: SAG0124_RS114895
   Rhea 29362; KEGG R00963; MetaNetX MNXR102032

7. Pyrimidine-Nucleoside Phosphorylase (Uracil) (PYNP2r), EC 2.4.2.2, 2.4.2.3
   phosphate + Uridine ⇌ alpha-D-Ribose 1-phosphate + uracil  (cytosol)
   Genes: SAG0124_RS116860 or udp [WP_001182060.1] or SAG0124_RS113235
   Rhea 24391; KEGG R01876; MetaNetX MNXR103377

8. 5-Nucleotidase (dCMP) (NTD3), EC 3.1.3.5, 3.1.3.89
   dCMP + H2O → Deoxycytidine + phosphate  (cytosol)
   Genes: SAG0124_RS114895
   Rhea 29366; KEGG R01664; MetaNetX MNXR102033

9. Deoxycytidine Deaminase (DCYTD), EC 3.5.4.5
   Deoxycytidine + H2O + H+ → Deoxyuridine + Ammonium  (cytosol)
   Genes: (WP_000526762.1 or SAG0124_RS116390) or SAG0124_RS114355
   Rhea 13436; KEGG R02485; MetaNetX MNXR97207

10. 5-Nucleotidase (CMP) (NTD4), EC 3.1.3.5, 3.1.3.91
   CMP + H2O → Cytidine + phosphate  (cytosol)
   Genes: SAG0124_RS114895
   Rhea 29370; KEGG R00511; MetaNetX MNXR102034

11. Cytidine Deaminase (CYTD), EC 3.5.4.5
   Cytidine + H2O + H+ → Ammonium + Uridine  (cytosol)
   Genes: (SAG0124_RS116390 or WP_000526762.1) or SAG0124_RS114355
   Rhea 16072; KEGG R01878; MetaNetX MNXR97039

12. 5-Nucleotidase (dTMP) (NTD5), EC 3.1.3.35, 3.1.3.5, 3.1.3.89
   dTMP + H2O → phosphate + Thymidine  (cytosol)
   Genes: SAG0124_RS114895
   Rhea 11083; KEGG R01569; MetaNetX MNXR102035